lane122s000529_megahit (franciscozorrilla/soil_auxo): Murein Recycling
Organism: an organism or community that the file does not name
30 reactions and 15 genes.
The model file names no subsystems; reactions are grouped by the subsystem or pathway that their identifiers have in BiGG, VMH, KEGG or MetaCyc, so a group may be only a fragment of its pathway.

- L-alanine-L-glutamate + H2O => L-Alanine + L-Glutamate in the cytosol. L-alanyl-gamma-L-glutamate peptidase (EC 3.4.13.18), encoded by k141_207_flag_0_multi_9_6668_len_12106_2.
- H2O + Two disacharide linked murein units, pentapeptide crosslinked tetrapeptide (A2pm->D-ala) (middle of chain) => Two linked disacharide pentapeptide and tetrapeptide murein units (uncrosslinked, middle of chain) in the periplasm. Murein D,D-endopeptidase (murein5px4p) (periplasm), encoded by k141_705_flag_1_multi_11_0000_len_16786_4.
- H2O + Three disacharide linked murein units (tetrapeptide crosslinked tetrapeptide (A2pm->D-ala) & tetrapeptide corsslinked tetrapeptide (A2pm->D-ala)) (middle of chain) => Three disacharide linked murein units (tetrapeptide crosslinked tetrapeptide (A2pm->D-ala), one uncrosslinked tetrapaptide) (middle of chain) in the periplasm. Murein D,D-endopeptidase (murein4px4px4p) (periplasm), encoded by k141_705_flag_1_multi_11_0000_len_16786_4.
- Three disacharide linked murein units (tetrapeptide crosslinked tetrapeptide (A2pm->D-ala), one uncrosslinked tetrapaptide) (middle of chain) => N-Acetyl-D-glucosamine(anhydrous)N-Acetylmuramyl-tetrapeptide + Two disacharide linked murein units, tetrapeptide corsslinked tetrapeptide (A2pm->D-ala) (middle of chain) in the periplasm. Murein lytic transglycosylase (murein4px4p4p) (periplasm), encoded by k141_233_flag_1_multi_8_0000_len_3615_1 or k141_353_flag_1_multi_9_0000_len_2846_3.
- N-Acetyl-D-glucosamine(anhydrous)N-Acetylmuramyl-tetrapeptide + H2O => L-alanine-D-glutamate-meso-2,6-diaminoheptanedioate-D-alanine + N-Acetyl-D-glucosamine(anhydrous)N-Acetylmuramic acid in the periplasm. N-Acetyl-D-glucosamine(anhydrous)N-Acetylmuramyl-tetrapeptide amidase (periplasm), encoded by k141_554_flag_0_multi_9_7099_len_4857_1.
- L-alanine-D-glutamate-meso-2,6-diaminoheptanedioate-D-alanine [periplasm] + ATP [cytosol] + H2O [cytosol] => L-alanine-D-glutamate-meso-2,6-diaminoheptanedioate-D-alanine [cytosol] + ADP [cytosol] + H+ [cytosol] + Phosphate [cytosol]. Tetrapeptide (LalaDgluMdapDala) transport via ABC system (periplasm), encoded by k141_386_flag_1_multi_12_0000_len_12010_11 and k141_57_flag_1_multi_12_0000_len_38398_4.
- L-alanine-D-glutamate-meso-2,6-diaminoheptanedioate-D-alanine + H2O => L-alanine-D-glutamate-meso-2,6-diaminoheptanedioate + D-Alanine in the cytosol. Tetrapeptide L,D-carboxypeptidase, encoded by k141_299_flag_0_multi_10_0000_len_26824_18.
- L-alanine-D-glutamate-meso-2,6-diaminoheptanedioate + ATP + UDP-N-acetylmuramate => ADP + H+ + Phosphate + UDP-N-acetylmuramoyl-L-alanyl-D-gamma-glutamyl-meso-2,6-diaminopimelate in the cytosol. UDP-N-acetylmuramate:L-alanyl-gamma-D-glutamyl-meso-diaminopimelate ligase, no gene assigned.
- L-alanine-D-glutamate-meso-2,6-diaminoheptanedioate-D-alanine + ATP + UDP-N-acetylmuramate => ADP + H+ + Phosphate + UDP-N-acetylmuramoyl-L-alanyl-D-gamma-glutamyl-meso-2,6-diaminopimelate-D-alanine in the cytosol. UDP-N-acetylmuramate:L-alanyl-gamma-D-glutamyl-meso-diaminopimelate-D-alanine ligase, no gene assigned.
- H2O + UDP-N-acetylmuramoyl-L-alanyl-D-gamma-glutamyl-meso-2,6-diaminopimelate-D-alanine => D-Alanine + UDP-N-acetylmuramoyl-L-alanyl-D-gamma-glutamyl-meso-2,6-diaminopimelate in the cytosol. UDP-N-acetylmuramoyl-L-alanyl-D-gamma-glutamyl-meso-2,6-diaminopimelate-D-alanine L,D-carboxypeptidase, encoded by k141_299_flag_0_multi_10_0000_len_26824_18.
- N-Acetyl-D-glucosamine(anhydrous)N-Acetylmuramyl-tetrapeptide [periplasm] + H+ [periplasm] => N-Acetyl-D-glucosamine(anhydrous)N-Acetylmuramyl-tetrapeptide [cytosol] + H+ [cytosol]. GlcNAc-anhMurNAc tetrapeptide transport in via proton symport (periplasm), no gene assigned.
- N-Acetyl-D-glucosamine(anhydrous)N-Acetylmuramyl-tetrapeptide + H2O => L-alanine-D-glutamate-meso-2,6-diaminoheptanedioate-D-alanine + N-Acetyl-D-glucosamine(anhydrous)N-Acetylmuramic acid in the cytosol. N-Acetyl-D-glucosamine(anhydrous)N-Acetylmuramyl-tetrapeptide amidase, encoded by k141_554_flag_0_multi_9_7099_len_4857_1.
- N-Acetyl-D-glucosamine(anhydrous)N-Acetylmuramic acid + H2O => N-Acetyl-D-glucosamine + 1,6-anhydrous-N-Acetylmuramate in the cytosol. N-Acetyl-D-glucosamine(anhydrous)N-Acetylmuramyl beta -1,4-N-acetylglucosaminidase, encoded by k141_29_flag_0_multi_10_9929_len_17074_6.
- N-Acetyl-D-glucosamine + ATP => N-Acetyl-D-glucosamine 6-phosphate + ADP + H+ in the cytosol. N-acetylglucosamine kinase (EC 2.7.1.59), no gene assigned.
- 1,6-anhydrous-N-Acetylmuramate + ATP + H2O => N-acetylmuramate 6-phosphate + ADP + H+ in the cytosol. 1,6-anhydrous-N-Acetylmuramate kinase, encoded by k141_50_flag_1_multi_7_0000_len_3963_4.
- N-Acetyl-D-glucosamine(anhydrous)N-Acetylmuramyl-tetrapeptide + H2O => D-Alanine + N-Acetyl-D-glucosamine(anhydrous)N-Acetylmuramyl-tripeptide in the cytosol. N-Acetyl-D-glucosamine(anhydrous)N-Acetylmuramyl-tetrapeptide L,D-carboxypeptidase, encoded by k141_299_flag_0_multi_10_0000_len_26824_18.
- N-Acetyl-D-glucosamine(anhydrous)N-Acetylmuramyl-tripeptide + H2O => L-alanine-D-glutamate-meso-2,6-diaminoheptanedioate + N-Acetyl-D-glucosamine(anhydrous)N-Acetylmuramic acid in the cytosol. N-Acetyl-D-glucosamine(anhydrous)N-Acetylmuramyl-tripeptide amidase, encoded by k141_554_flag_0_multi_9_7099_len_4857_1.
- N-Acetyl-D-glucosamine(anhydrous)N-Acetylmuramyl-tripeptide + H2O => N-Acetyl-D-glucosamine + 1,6-anhydrous-N-Acetylmuramyl-tripeptide in the cytosol. N-Acetyl-D-glucosamine(anhydrous)N-Acetylmuramyl-tripeptide beta -1,4-N-acetylglucosaminidase, encoded by k141_29_flag_0_multi_10_9929_len_17074_6.
- 1,6-anhydrous-N-Acetylmuramyl-tripeptide + H2O => L-alanine-D-glutamate-meso-2,6-diaminoheptanedioate + 1,6-anhydrous-N-Acetylmuramate in the cytosol. Anhydrous-N-Acetylmuramyl-tripeptide amidase, encoded by k141_554_flag_0_multi_9_7099_len_4857_1.
- N-Acetyl-D-glucosamine(anhydrous)N-Acetylmuramyl-tetrapeptide + H2O => N-Acetyl-D-glucosamine + 1,6-anhydrous-N-Acetylmuramyl-tetrapeptide in the cytosol. N-Acetyl-D-glucosamine(anhydrous)N-Acetylmuramyl-tetrapeptide beta -1,4-N-acetylglucosaminidase, encoded by k141_29_flag_0_multi_10_9929_len_17074_6.
- 1,6-anhydrous-N-Acetylmuramyl-tetrapeptide + H2O => L-alanine-D-glutamate-meso-2,6-diaminoheptanedioate-D-alanine + 1,6-anhydrous-N-Acetylmuramate in the cytosol. Anhydrous-N-Acetylmuramyl-tetrapeptide amidase, encoded by k141_554_flag_0_multi_9_7099_len_4857_1.
- 1,6-anhydrous-N-Acetylmuramyl-tetrapeptide + H2O => D-Alanine + 1,6-anhydrous-N-Acetylmuramyl-tripeptide in the cytosol. Anhydrous-N-Acetylmuramyl-tetrapeptide L,D-carboxypeptidase, encoded by k141_299_flag_0_multi_10_0000_len_26824_18.
- H2O + Two disacharide linked murein units, tetrapeptide corsslinked tetrapeptide (A2pm->D-ala) (middle of chain) => Two linked disacharide tetrapeptide murein units (uncrosslinked, middle of chain) in the periplasm. Murein D,D-endopeptidase (murein4px4p) (periplasm), encoded by k141_705_flag_1_multi_11_0000_len_16786_4.
- Two linked disacharide tetrapeptide murein units (uncrosslinked, middle of chain) => 2 N-Acetyl-D-glucosamine(anhydrous)N-Acetylmuramyl-tetrapeptide in the periplasm. Murein lytic transglycosylase (murein4p4p) (periplasm), encoded by k141_233_flag_1_multi_8_0000_len_3615_1 or k141_353_flag_1_multi_9_0000_len_2846_3.
- H2O + Two disacharide linked murein units, pentapeptide corsslinked tripeptide (A2pm->A2pm) (middle of chain) => Two linked disacharide pentapeptide and tripeptide murein units (uncrosslinked, middle of chain) in the periplasm. Murein L,D-endopeptidase (murein5px3p) (periplasm), encoded by k141_267_flag_0_multi_11_9837_len_20360_21 or k141_295_flag_1_multi_9_0000_len_17068_1 or k141_527_flag_1_multi_12_0000_len_31985_26 or k141_628_flag_1_multi_12_0000_len_38125_17 or k141_633_flag_0_multi_12_9971_len_49482_18.
- Two linked disacharide tetrapeptide and tripeptide murein units (uncrosslinked, middle of chain) => N-Acetyl-D-glucosamine(anhydrous)N-Acetylmuramyl-tripeptide + N-Acetyl-D-glucosamine(anhydrous)N-Acetylmuramyl-tetrapeptide in the periplasm. Murein lytic transglycosylase (murein4p3p) (periplasm), encoded by k141_233_flag_1_multi_8_0000_len_3615_1 or k141_353_flag_1_multi_9_0000_len_2846_3.
- N-Acetyl-D-glucosamine(anhydrous)N-Acetylmuramyl-tripeptide + H2O => L-alanine-D-glutamate-meso-2,6-diaminoheptanedioate + N-Acetyl-D-glucosamine(anhydrous)N-Acetylmuramic acid in the periplasm. N-Acetyl-D-glucosamine(anhydrous)N-Acetylmuramyl-tripeptide amidase (periplasm), encoded by k141_554_flag_0_multi_9_7099_len_4857_1.
- L-alanine-D-glutamate-meso-2,6-diaminoheptanedioate [periplasm] + ATP [cytosol] + H2O [cytosol] => L-alanine-D-glutamate-meso-2,6-diaminoheptanedioate [cytosol] + ADP [cytosol] + H+ [cytosol] + Phosphate [cytosol]. Tripeptide (LalaDgluMdap) transport via ABC system (periplasm), encoded by k141_386_flag_1_multi_12_0000_len_12010_11 and k141_57_flag_1_multi_12_0000_len_38398_4.
- N-Acetyl-D-glucosamine(anhydrous)N-Acetylmuramyl-tripeptide [periplasm] + H+ [periplasm] => N-Acetyl-D-glucosamine(anhydrous)N-Acetylmuramyl-tripeptide [cytosol] + H+ [cytosol]. GlcNAc-anhMurNAc tripeptide transport in via proton symport (periplasm), no gene assigned.
- Two linked disacharide tripeptide murein units (uncrosslinked, middle of chain) => 2 N-Acetyl-D-glucosamine(anhydrous)N-Acetylmuramyl-tripeptide in the periplasm. Murein lytic transglycosylase (murein3p3p) (periplasm), encoded by k141_233_flag_1_multi_8_0000_len_3615_1 or k141_353_flag_1_multi_9_0000_len_2846_3.